Vitamin B6 metabolism in Alistipes finegoldii DSM 17242
Subsystem of . (ModelSEED/MicrobiomeNotebooks), a genome-scale metabolic model of Alistipes finegoldii DSM 17242. It holds 7 reactions and 6 genes.
The model file names no subsystems; reactions are grouped by the subsystem or pathway that their identifiers have in BiGG, VMH, KEGG or MetaCyc, so a group may be only a fragment of its pathway.

1. pyridoxine 5'-phosphate synthase, EC 2.6.99.2
   1-deoxy-D-xylulose5-phosphate + 3-Amino-2-oxopropyl phosphate => 2 H2O + Phosphate + H+ + Pyridoxine phosphate  (cytosol)
   Genes: LHJMMB_09770

2. Pyridoxine 5-phosphate:oxygen oxidoreductase (deaminating), EC 1.4.3.5
   O2 + Pyridoxine phosphate => Pyridoxal phosphate + H2O2  (cytosol)
   Genes: LHJMMB_11590

3. Pyridoxamine-5'-phosphate:oxygen oxidoreductase (deaminating), EC 1.4.3.5
   H2O + O2 + Pyridoxamine phosphate => NH3 + Pyridoxal phosphate + H2O2  (cytosol)
   Genes: LHJMMB_11590

4. NAD-dependent threonine 4-phosphate dehydrogenase, EC 1.1.1.262
   NAD + 4-(Phosphonooxy)-threonine <=> NADH + H+ + 2-Amino-3-oxo-4-phosphonooxybutyrate  (cytosol)
   Genes: LHJMMB_05660

5. 4-phospho-D-erythronate:NAD+ 2-oxidoreductase, EC 1.1.1.290
   NAD + 4-Phosphoerythronate <=> NADH + H+ + 2-Oxo-3-hydroxy-4-phosphobutanoate  (cytosol)
   Genes: LHJMMB_10075 or LHJMMB_10075

6. O-Phospho-4-hydroxy-L-threonine:2-oxoglutarate aminotransferase, EC 2.6.1.52
   2-Oxoglutarate + 4-(Phosphonooxy)-threonine <=> L-Glutamate + 2-Oxo-3-hydroxy-4-phosphobutanoate  (cytosol)
   Genes: LHJMMB_16325

7. O-Phospho-4-hydroxy-L-threonine phospho-lyase (adding water), EC 4.2.3.1
   H2O + 4-(Phosphonooxy)-threonine => Phosphate + 4-Hydroxy-L-threonine  (cytosol)
   Genes: LHJMMB_07215